One subsystem of Gut microbiome atlas model msp_0427, a genome-scale metabolic model of [Eubacterium] sp. CAG:786 (metagenomic species pangenome msp_0427): 12 reactions.
The model file names no subsystems; reactions are grouped by the subsystem or pathway that their identifiers have in BiGG, VMH, KEGG or MetaCyc, so a group may be only a fragment of its pathway.

1. 5'-deoxy-5-fluorocytidine aminohydrolase, EC 3.5.4.5
   NH3 + Doxifluridine => H2O + H+ + 5'-Deoxy-5-fluorocytidine  (cytosol)

2. 5,6-dihydro-5-fluorouracil amidohydrolase, EC 3.5.2.2
   H2O + 5-Fluorodihydrouracil => H+ + 2-Fluoro-3-ureidopropionic acid  (cytosol)

3. alpha-fluoro-beta-ureidopropionic acid amidohydrolase, EC 3.5.1.6
   H2O + 2 H+ + 2-Fluoro-3-ureidopropionic acid => CO2 + NH3 + alpha-Fluoro-beta-alanine  (cytosol)

4. 5-fluorouridine:phosphate alpha-D-ribosyltransferase, EC 2.4.2.3
   Ribose 1-phosphate + 5-FU <=> Phosphate + H+ + 5-Fluorouridine  (cytosol)

5. ATP:5-fluorouridine 5'-phosphotransferase, EC 2.7.1.48
   ATP + 5-Fluorouridine <=> ADP + 5-Fluorouridine monophosphate  (cytosol)

6. 5-fluorouridine monophosphate:diphosphate, EC 2.4.2.10
   PRPP + 5-FU => PPi + 5-Fluorouridine monophosphate  (cytosol)

7. 6-thioinosine 5'-monophosphate:diphosphate, EC 2.4.2.8
   PRPP + Mercaptopurine <=> PPi + 6-Thioinosine 5'-monophosphate  (cytosol)

8. 6-thioinosine 5'-monophosphate:NAD+ oxidoreductase, EC 1.1.1.205
   H2O + NAD + 6-Thioinosine 5'-monophosphate <=> NADH + H+ + 6-Thioxanthine 5'-monophosphate  (cytosol)

9. 6-methylthiopurine 5'-monophosphate ribonucleotide:diphosphate, EC 2.4.2.8
   PRPP + 6-Methylmercaptopurine => PPi + 6-Methylthioinosine-5'-monophosphate  (cytosol)

10. 6-thioguanosine monophosphate:diphosphate, EC 2.4.2.8
   PRPP + Thioguanine <=> PPi + 6-Thioguanosine monophosphate  (cytosol)

11. 6-thioxanthine 5'-monophosphate:L-glutamine amido-ligase, EC 6.3.5.2
   PPi + AMP + L-Glutamate + H+ + 6-Thioguanosine monophosphate => H2O + ATP + L-Glutamine + 6-Thioxanthine 5'-monophosphate  (cytosol)

12. SN38 glucuronide glucuronosohydrolase, EC 3.2.1.31
   H2O + SN-38G => Glucuronate + SN-38  (cytosol)

Subsystem: Drug metabolism - other enzymes